Oxidative Phosphorylation in Escherichia coli str. K-12 substr. MG1655
Subsystem of EX_glcr_e10.0-EX_leu__L_e10.0Context_Model (extrevaro/e-merlin), a genome-scale metabolic model of Escherichia coli str. K-12 substr. MG1655. It holds 5 reactions and 17 genes.
The model file names no subsystems; reactions are grouped by the subsystem or pathway that their identifiers have in BiGG, VMH, KEGG or MetaCyc, so a group may be only a fragment of its pathway.

1. ATP synthase (four protons for one ATP) (periplasm) (ATPS4rpp), EC 3.6.3.14
   ADP C10H12N5O10P2 [cytosol] + 4 H+ [periplasm] + Phosphate [cytosol] <=> ATP C10H12N5O13P3 [cytosol] + H2O [cytosol] + 3 H+ [cytosol]
   Genes: (atpC and atpD and atpG and atpA and atpH and atpF and atpE and atpB) or (atpC and atpD and atpG and atpA and atpH and atpF and atpE and atpB and atpI)

2. NAD transhydrogenase (NADTRHD), EC 1.6.1.1, 1.6.1.2, 1.6.1.3
   NAD+ + NADPH => NADH + NADP+  (cytosol)
   Genes: sthA or (pntB and pntA)

3. Polyphosphate kinase (PPK2)
   ATP C10H12N5O13P3 + Diphosphate <=> ADP C10H12N5O10P2 + Inorganic triphosphate  (cytosol)
   Genes: ppk

4. Polyphosphate kinase (PPK)
   ATP C10H12N5O13P3 + Phosphate <=> ADP C10H12N5O10P2 + Diphosphate  (cytosol)
   Genes: ppk

5. Succinate dehydrogenase (irreversible) (SUCDi)
   Ubiquinone-8 + Succinate => Fumarate + Ubiquinol-8  (cytosol)
   Genes: sdhC and sdhD and sdhA and sdhB